Phospholipid Biosynthesis CL(17:0cycw7/16:1(9Z)/18:1(9Z)/17:0cycw7) (SMP0001715, PW001700)

Organism: Escherichia coli
Category: Metabolite Pathway / Metabolic

Description
Phospholipids are membrane components in E. coli. The major phospholipids of E. coli are phosphatidylethanolamine, phosphatidylglycerol, and cardiolipin. All phospholipids contain sn-glycerol-3-phosphate esterified with fatty acids at the sn-1 and sn-2 positions. The reaction starts from a glycerone phosphate (dihydroxyacetone phosphate) produced in glycolysis. The glycerone phosphate is transformed into an sn-glycerol 3-phosphate (glycerol 3 phosphate) by NADPH-driven glycerol-3-phosphate dehydrogenase. sn-Glycerol 3-phosphate is transformed to a 1-acyl-sn-glycerol 3-phosphate (lysophosphatidic acid). This can be achieved by an sn-glycerol-3-phosphate acyltransferase that interacts either with a long-chain acyl-CoA or with an acyl-[acp]. The 1-acyl-sn-glycerol 3-phosphate is transformed into a 1,2-diacyl-sn-glycerol 3-phosphate (phosphatidic acid) through a 1-acylglycerol-3-phosphate O-acyltransferase. This compound is then converted into a CPD-diacylglycerol through a CTP phosphatidate cytididyltransferase. CPD-diacylglycerol can be transformed either into an L-1-phosphatidylserine or an L-1-phosphatidylglycerol-phosphate through a phosphatidylserine synthase or a phosphatidylglycerophosphate synthase, respectively. The L-1-phosphatidylserine transforms into L-1-phosphatidylethanolamine through a phosphatidylserine decarboxylase. On the other hand, L-1-phosphatidylglycerol-phosphate gets transformed into an L-1-phosphatidyl-glycerol through a phosphatidylglycerophosphatase. These 2 products combine to produce a cardiolipin and an ethanolamine. The L-1 phosphatidyl-glycerol can also interact with cardiolipin synthase resulting in a glycerol and a cardiolipin.

Reactions
1. Dihydroxyacetone phosphate + Hydrogen Ion + NADPH => NADP + Glycerol 3-phosphate; enzyme: glycerol-3-phosphate dehydrogenase (aerobic) (gpsA); EC 1.1.1.94
2. Acyl carrier protein (acpP) + Glycerol 3-phosphate => Acyl carrier protein (acpP) + LPA(18:1(9Z)/0:0); enzyme: Glycerol-3-phosphate acyltransferase (plsB)
3. LPA(18:1(9Z)/0:0) + Stearoyl-CoA => Coenzyme A + DG(19:1(9Z)/18:1(9Z)/0:0); enzyme: 1-acyl-sn-glycerol-3-phosphate acyltransferase (plsC)
4. Cytidine triphosphate + Hydrogen Ion + DG(19:1(9Z)/18:1(9Z)/0:0) => CDP-DG(19:1(9Z)/18:1(9Z)) + Pyrophosphate; enzyme: Phosphatidate cytidylyltransferase (cdsA)
5. CDP-DG(19:1(9Z)/18:1(9Z)) + Glycerol 3-phosphate => Cytidine monophosphate + Hydrogen Ion + PGP(18:1(9Z)/18:1(9Z)); enzyme: CDP-diacylglycerol--glycerol-3-phosphate 3-phosphatidyltransferase (pgsA)
6. CDP-DG(19:1(9Z)/18:1(9Z)) + L-Serine => Cytidine monophosphate + Hydrogen Ion + PS(19:iso/18:1(9Z)); enzyme: CDP-diacylglycerol--serine O-phosphatidyltransferase (pssA)
7. Acyl carrier protein (acpP) + LPA(18:1(9Z)/0:0) => Acyl carrier protein (acpP) + DG(19:1(9Z)/18:1(9Z)/0:0); enzyme: 1-acyl-sn-glycerol-3-phosphate acyltransferase (plsC)
8. Octadecenoyl-CoA (N-C18:1CoA) + Glycerol 3-phosphate => Coenzyme A + LPA(18:1(9Z)/0:0); enzyme: Glycerol-3-phosphate acyltransferase (plsB)
9. Water + PGP(16:1(9Z)/18:1(9Z)) => PG(16:1(9Z)/18:1(9Z)) + Phosphate; enzyme: phosphatidylglycerophosphatase (pgpB, pgpA)
10. PG(16:1(9Z)/18:1(9Z)) + PE(17:0cycw7c/17:0cycw7c) => Ethanolamine + CL(17:0cycw7c/16:1(9Z)/18:1(9Z)/17:0cycw7c); enzyme: cardiolipin synthase c (clsC)

Linked pathways
glycolysis and pyruvate dehydrogenase (SMP00807)

Proteins
1-acyl-sn-glycerol-3-phosphate acyltransferase (plsC, P26647); Glycerol-3-phosphate dehydrogenase [NAD(P)+] (gpsA, P0A6S7); Phosphatidylglycerophosphatase A (pgpA, P18200); CDP-diacylglycerol--serine O-phosphatidyltransferase (pssA, P23830); Acyl carrier protein (acpP, P0A6A8); Glycerol-3-phosphate acyltransferase (plsB, P0A7A7); CDP-diacylglycerol--glycerol-3-phosphate 3-phosphatidyltransferase (pgsA, P0ABF8); cardiolipin synthase c (clsC, P75919); Phosphatidate cytidylyltransferase (cdsA, P0ABG1); Phosphatidylglycerophosphatase B (pgpB, P0A924)

Metabolites
CDP-DG(19:1(9Z)/18:1(9Z)); CL(17:0cycw7c/16:1(9Z)/18:1(9Z)/17:0cycw7c); Coenzyme A; Cytidine monophosphate; Cytidine triphosphate; DG(19:1(9Z)/18:1(9Z)/0:0); Dihydroxyacetone phosphate; Ethanolamine; Glycerol 3-phosphate; Hydrogen Ion; L-Serine; LPA(18:1(9Z)/0:0); NADP; NADPH; Octadecenoyl-CoA (N-C18:1CoA); PE(17:0cycw7c/17:0cycw7c); PG(16:1(9Z)/18:1(9Z)); PGP(16:1(9Z)/18:1(9Z)); PGP(18:1(9Z)/18:1(9Z)); PS(19:iso/18:1(9Z)); Phosphate; Pyrophosphate; Stearoyl-CoA; Water

References
PMID 26443744, PMID 8041620, PMID 9278503, PMID 16738553, PMID 10074094, PMID 6251087, PMID 6997313, PMID 1557036, PMID 2995358, PMID 2002065, PMID 9205837, PMID 3042771, PMID 7610040, PMID 3003065, PMID 8195097, PMID 9097040, PMID 2846511, PMID 8940025